AGORA2 Staphylococcus aureus M0239: Cholesterol metabolism
Organism: Staphylococcus aureus M0239
6 reactions and 5 genes.

reaction | equation | compartment | EC | gene rule | PMID
DMATT: Dimethylallyltranstransferase | Dimethylallyl diphosphate + Isopentenyl diphosphate → Geranyl diphosphate + Diphosphate | cytosol | 2.5.1.1 | unknown genes and SY7_RS08570 | -
GRTT: Geranyltranstransferase | Geranyl diphosphate + Isopentenyl diphosphate → Farnesyl diphosphate + Diphosphate | cytosol | 2.5.1.10 | SY7_RS08570 and unknown genes | -
FRDPFT: farnesyl-diphosphate:farnesyl-diphosphate farnesyltransferase (4,4-diapophytoene forming) | 2 Farnesyl diphosphate → Dehydrosqualene + 2 Diphosphate | cytosol | - | SY7_RS13635 | -
FRTT: Farnesyltranstransferase | Farnesyl diphosphate + Isopentenyl diphosphate → 2-trans,6-trans,10-trans-geranylgeranyl diphosphate(3-) + Diphosphate | cytosol | 2.5.1.29 | SY7_RS08315 or SY7_RS08325 | -
FT: Farnesyltranstransferase (Trans, Trans, Cis-Geranylgeranyl Diphosphate-Generating) | Farnesyl diphosphate + Isopentenyl diphosphate → Diphosphate + trans,trans,cis-Geranylgeranyl diphosphate | cytosol | 2.5.1.- | SY7_RS07270 | -
r0488: (R)-Mevalonate:NADP+ Oxidoreductase (Coa Acylating) | CoA + (R)-mevalonate + 2 NADP+ ⇌ 2 H+ + Hydroxymethylglutaryl-CoA + 2 NADPH | cytosol | 1.1.1.34 | - | -